One subsystem of CL_bin_4_pep (JianfengLiu1/Biohydrogen_GEMs_iMeta), a genome-scale metabolic model of an organism or community that the file does not name: 3 reactions and 1 gene.
The model file names no subsystems; reactions are grouped by the subsystem or pathway that their identifiers have in BiGG, VMH, KEGG or MetaCyc, so a group may be only a fragment of its pathway.

- ATP + CoA + Hexadecanoate (n-C16:0) → AMP + Palmitoyl-CoA (n-C16:0CoA) + Diphosphate in the cytosol. Fatty acid  CoA ligase  hexadecanoate (EC 6.2.1.3), encoded by CL_bin_4_GM000999.
- ATP + CoA + Hexadecenoate (n-C16:1) → AMP + Hexadecenoyl-CoA (n-C16:1CoA) + Diphosphate in the cytosol. Fatty acid  CoA ligase  hexadecenoate, encoded by CL_bin_4_GM000999.
- ATP + CoA + Octadecenoate (n-C18:1) → AMP + Octadecenoyl-CoA (n-C18:1CoA) + Diphosphate in the cytosol. Fatty acid  CoA ligase  octadecenoate, encoded by CL_bin_4_GM000999.

Subsystem: Fatty acid activation